Phosphatidylcholine Biosynthesis PC(18:1(9Z)/22:0) (SMP0080625, PW081641)

Organism: Bos taurus
Category: Metabolite Pathway / Metabolic
Propagated by homology from SMP0014439

Description:
Phosphatidylcholines (PC) are a class of phospholipids that incorporate a phosphocholine headgroup into a diacylglycerol backbone. They are the most abundant phospholipid in eukaryotic cell membranes and has both structural and signalling roles. In eukaryotes, there exist two phosphatidylcholine biosynthesis pathways: the Kennedy pathway and the methylation pathway. The Kennedy pathway begins with the direct phosphorylation of free choline into phosphocholine followed by conversion into CDP-choline and subsequently phosphatidylcholine. It is the major synthesis route in animals. The methylation pathway involves the 3 successive methylations of phosphatidylethanolamine to form phosphatidylcholine. The first reaction of the Kennedy pathway involves the cytosol-localized enzyme choline/ethanolamine kinase catalyzing the conversion of choline into phosphocholine. Second, choline-phosphate cytidylyltransferase, localized to the endoplasmic reticulum membrane, catalyzes the conversion of phosphocholine to CDP-choline. Last, choline/ethanolaminephosphotransferase catalyzes phosphatidylcholine biosynthesis from CDP-choline. It requires either magnesium or manganese ions as cofactors. A parallel Kennedy pathway forms phosphatidylethanolamine from ethanolamine - the only difference being a different enzyme, ethanolamine-phosphate cytidylyltransferase, catalyzing the second step. Phosphatidylethanolamine is also synthesized from phosphatidylserine in the mitochondrial membrane by phosphatidylserine decarboxylase. Phosphatidylethanolamine funnels into the methylation pathway in which phosphatidylethanolamine N-methyltransferase (PEMT) then catalyzes three sequential N-methylation steps to convert phosphatidylethanolamine to phosphatidylcholine. PEMT uses S-adenosyl-L-methionine as a methyl donor.

Reactions and transport:
1. PS(18:1(9Z)/22:0) => Carbon dioxide + PE(18:1(9Z)/22:0); enzyme: Phosphatidylserine decarboxylase proenzyme, mitochondrial (PISD)
2. Transport: PE(18:1(9Z)/22:0) [Endoplasmic Reticulum Membrane] => PE(18:1(9Z)/22:0) [Mitochondrial membrane]
3. Transport: PE(18:1(9Z)/22:0) [Mitochondrial Inner Membrane] => PE(18:1(9Z)/22:0) [Mitochondrial membrane]
4. PE(18:1(9Z)/22:0) + S-Adenosylmethionine => S-Adenosylhomocysteine + PE-NMe(18:1(9Z)/22:0); enzyme: Phosphatidylethanolamine N-methyltransferase (PEMT)
5. PE-NMe(18:1(9Z)/22:0) + S-Adenosylmethionine => S-Adenosylhomocysteine + PE-NMe2(18:1(9Z)/22:0); enzyme: Phosphatidylethanolamine N-methyltransferase (PEMT); EC 2.1.1.71
6. S-Adenosylmethionine + PE-NMe2(18:1(9Z)/22:0) => S-Adenosylhomocysteine + PC(18:1(9Z)/22:0); enzyme: Phosphatidylethanolamine N-methyltransferase (PEMT); EC 2.1.1.71
7. Transport: PC(18:1(9Z)/22:0) [Endoplasmic Reticulum Membrane] => PC(18:1(9Z)/22:0) [Mitochondrial membrane]
8. Ethanolamine + Adenosine triphosphate => Adenosine diphosphate + Hydrogen Ion + O-Phosphoethanolamine; enzyme: Choline kinase alpha (CHKA); EC 2.7.1.82
9. Cytidine triphosphate + O-Phosphoethanolamine => CDP-Ethanolamine + Pyrophosphate; enzyme: Ethanolamine-phosphate cytidylyltransferase (PCYT2); EC 2.7.7.14
10. CDP-Ethanolamine + DG(18:1(9Z)/22:0/0:0) => Cytidine monophosphate + PE(18:1(9Z)/22:0); enzyme: Ethanolaminephosphotransferase 1 (SELENOI)
11. Choline + Adenosine triphosphate => Adenosine diphosphate + Phosphorylcholine; enzyme: Choline kinase alpha (CHKA)
12. Cytidine triphosphate + Phosphorylcholine => CDP-Choline + Pyrophosphate; enzyme: Ethanolamine-phosphate cytidylyltransferase (PCYT2); EC 2.7.7.15
13. CDP-Choline + DG(18:1(9Z)/22:0/0:0) => Cytidine monophosphate + PC(18:1(9Z)/22:0) + Hydrogen Ion; enzyme: Ethanolaminephosphotransferase 1 (SELENOI)

Proteins:
Phosphatidylethanolamine N-methyltransferase (PEMT, Q7YRH6); Phosphatidylserine decarboxylase proenzyme, mitochondrial (PISD, Q58DH2); Ethanolamine-phosphate cytidylyltransferase (PCYT2, Q5EA75); Choline kinase alpha (CHKA, F1MI39); Ethanolaminephosphotransferase 1 (SELENOI, Q17QM4)

Metabolites:
Adenosine diphosphate; Adenosine triphosphate; CDP-Choline; CDP-Ethanolamine; Carbon dioxide; Choline; Cytidine monophosphate; Cytidine triphosphate; DG(18:1(9Z)/22:0/0:0); Ethanolamine; Hydrogen Ion; O-Phosphoethanolamine; PC(18:1(9Z)/22:0); PE(18:1(9Z)/22:0); PE-NMe(18:1(9Z)/22:0); PE-NMe2(18:1(9Z)/22:0); PS(18:1(9Z)/22:0); Phosphorylcholine; Pyrophosphate; S-Adenosylhomocysteine; S-Adenosylmethionine

References:
PMID 16305752, PMID 19393038, PMID 6859873